Cardiolipin Biosynthesis CL(18:0/22:6(4Z,7Z,10Z,13Z,16Z,19Z)/20:4(5Z,8Z,11Z,14Z)/20:2(11Z,14Z)) (SMP0651627)

Organism: Rattus norvegicus
Category: Metabolite Pathway / Metabolic

Description:
Cardiolipin (CL) is an important component of the inner mitochondrial membrane where it constitutes about 20% of the total lipid composition. It is essential for the optimal function of numerous enzymes that are involved in mitochondrial energy metabolism (Wikipedia). Cardiolipin biosynthesis occurs mainly in the mitochondria, but there also exists an alternative synthesis route for CDP-diacylglycerol that takes place in the endoplasmic reticulum. This second route may supplement this pathway. All membrane-localized enzymes are coloured dark green in the image. First, dihydroxyacetone phosphate (or glycerone phosphate) from glycolysis is used by the cytosolic enzyme glycerol-3-phosphate dehydrogenase [NAD(+)] to synthesize sn-glycerol 3-phosphate. Second, the mitochondrial outer membrane enzyme glycerol-3-phosphate acyltransferase esterifies an acyl-group to the sn-1 position of sn-glycerol 3-phosphate to form 1-acyl-sn-glycerol 3-phosphate (lysophosphatidic acid or LPA). Third, the enzyme 1-acyl-sn-glycerol-3-phosphate acyltransferase converts LPA into phosphatidic acid (PA or 1,2-diacyl-sn-glycerol 3-phosphate) by esterifying an acyl-group to the sn-2 position of the glycerol backbone. PA is then transferred to the inner mitochondrial membrane to continue cardiolipin synthesis. Fourth, magnesium-dependent phosphatidate cytidylyltransferase catalyzes the conversion of PA into CDP-diacylglycerol. Fifth, CDP-diacylglycerol--glycerol-3-phosphate 3-phosphatidyltransferase synthesizes phosphatidylglycerophosphate (PGP). Sixth, phosphatidylglycerophosphatase and protein-tyrosine phosphatase dephosphorylates PGP to form phosphatidylglycerol (PG). Last, cardiolipin synthase catalyzes the synthesis of cardiolipin by transferring a phosphatidyl group from a second CDP-diacylglycerol to PG. It requires a divalent metal cation cofactor.

References:
PMID 15057822, PMID 22673903, PMID 15489334, PMID 15632090